AGORA 1.03 Odoribacter laneus YIT 12061: Transport, extracellular
Organism: Odoribacter laneus YIT 12061
106 reactions and 58 genes.

- 1,2-Diacyl-sn-glycerol (dioctadecanoyl, n-C18:0) [extracellular space] => 1,2-Diacyl-sn-glycerol (dioctadecanoyl, n-C18:0) [cytosol]. 1,2 diacylglycerol transport (extracellular to cytoplasm, n-C18:0), no gene assigned.
- 2-Demethylmenaquinone 8 [extracellular space] + ATP [cytosol] + H2O [cytosol] => 2-Demethylmenaquinone 8 [cytosol] + ADP [cytosol] + H+ [cytosol] + phosphate [cytosol]. 2-Demethylmenaquinone 8 uptake via ABC transporter, no gene assigned.
- trans-4-hydroxy-L-proline [extracellular space] + H+ [extracellular space] <=> trans-4-hydroxy-L-proline [cytosol] + H+ [cytosol]. trans-4-hydroxy-L-proline transport, no gene assigned.
- acetaldehyde [extracellular space] <=> acetaldehyde [cytosol]. Acetaldehyde Reversible Transport, no gene assigned.
- acetate [extracellular space] + H+ [extracellular space] <=> acetate [cytosol] + H+ [cytosol]. Acetate Reversible Transport via Proton Symport, no gene assigned.
- Adenine [extracellular space] + H+ [extracellular space] <=> Adenine [cytosol] + H+ [cytosol]. adenine transport in via proton symport, reversible, no gene assigned.
- Adenosine [extracellular space] + H+ [extracellular space] <=> Adenosine [cytosol] + H+ [cytosol]. Adenosine Transport Cnt3, encoded by g.27487.CDS.3060.
- Adenosylcobalamin [extracellular space] + ATP [cytosol] + H2O [cytosol] => Adenosylcobalamin [cytosol] + ADP [cytosol] + H+ [cytosol] + phosphate [cytosol]. Adenosylcobalamin transport via ABC system, encoded by (g.27487.CDS.1713 or g.27487.CDS.2712) and unknown gene and (g.27487.CDS.1585 or g.27487.CDS.2577).
- L-alanine [extracellular space] + H+ [extracellular space] <=> L-alanine [cytosol] + H+ [cytosol]. L-Alanine Reversible Transport via Proton Symport, encoded by g.27487.CDS.1139.
- AMP [extracellular space] + H+ [extracellular space] => AMP [cytosol] + H+ [cytosol]. AMP transport in via proton symport, irreversible, no gene assigned.
- L-argininium(1+) [extracellular space] + H+ [extracellular space] => L-argininium(1+) [cytosol] + H+ [cytosol]. L arginine transport in via proton symport, no gene assigned.
- L-argininium(1+) [extracellular space] + Ornithine [cytosol] <=> L-argininium(1+) [cytosol] + Ornithine [extracellular space]. Y+Lat2 Utilized Transport, encoded by g.27487.CDS.2223.
- L-asparagine [extracellular space] + H+ [extracellular space] <=> L-asparagine [cytosol] + H+ [cytosol]. L-asparagine reversible transport via proton symport, no gene assigned.
- L-aspartate(1-) [extracellular space] + H+ [extracellular space] <=> L-aspartate(1-) [cytosol] + H+ [cytosol]. L-aspartate reversible transport via proton symport, no gene assigned.
- calcium(2+) [extracellular space] + H+ [cytosol] => calcium(2+) [cytosol] + H+ [extracellular space]. Calcium transport via proton antiport, irreversible, encoded by unknown gene.
- ATP [cytosol] + Cob(I)alamin [extracellular space] + H2O [cytosol] => ADP [cytosol] + Cob(I)alamin [cytosol] + H+ [cytosol] + phosphate [cytosol]. Cob(1)alamin transport via ABC system (EC 3.6.3.33), encoded by g.27487.CDS.1469 and (g.27487.CDS.2712 or g.27487.CDS.1713) and unknown gene and (g.27487.CDS.2577 or g.27487.CDS.1585).
- ATP [cytosol] + Cob(II)alamin [extracellular space] + H2O [cytosol] => ADP [cytosol] + Cob(II)alamin [cytosol] + H+ [cytosol] + phosphate [cytosol]. Cob(II)alamin transport via ABC system, encoded by (g.27487.CDS.2712 or g.27487.CDS.1713) and unknown gene and (g.27487.CDS.1585 or g.27487.CDS.2577).
- ATP [cytosol] + Cadmium [cytosol] + H2O [cytosol] => ADP [cytosol] + Cadmium [extracellular space] + H+ [cytosol] + phosphate [cytosol]. cadmium transport out via ABC system (EC 3.6.3.3, 3.6.3.46), encoded by g.27487.CDS.689.
- Cadmium [cytosol] + H+ [extracellular space] + potassium [extracellular space] <=> Cadmium [extracellular space] + H+ [cytosol] + potassium [cytosol]. cadmium transport out via antiport, reversible, encoded by g.27487.CDS.1040.
- potassium [extracellular space] <=> potassium [cytosol]. potassium transport via uniport reversible (facilitated diffusion), encoded by g.27487.CDS.2588 or g.27487.CDS.1709.
- H+ [extracellular space] + potassium [cytosol] => H+ [cytosol] + potassium [extracellular space]. potassium proton antiporter irreversible, encoded by g.27487.CDS.2170 or g.27487.CDS.1540 or (g.27487.CDS.1064 or g.27487.CDS.2935).
- ATP [cytosol] + H2O [cytosol] + potassium [extracellular space] => ADP [cytosol] + H+ [extracellular space] + potassium [cytosol] + phosphate [cytosol]. H+/K+ Gastric/Non-Gastric P-ATPase And ABC ATPase (EC 3.6.3.10, 3.6.3.12), encoded by g.27487.CDS.2974 or g.27487.CDS.2417 or g.27487.CDS.2135.
- H+ [extracellular space] + potassium [extracellular space] + Zinc [cytosol] <=> H+ [cytosol] + potassium [cytosol] + Zinc [extracellular space]. Zinc transport out via antiport, encoded by g.27487.CDS.1040.
- ATP [cytosol] + H2O [cytosol] + Zinc [extracellular space] => ADP [cytosol] + H+ [cytosol] + phosphate [cytosol] + Zinc [cytosol]. zinc transport via ABC system (EC 3.6.3.5), encoded by g.27487.CDS.2248 and g.27487.CDS.2413 and g.27487.CDS.2164.
- L-cysteinylglycine [extracellular space] + 2 H+ [extracellular space] => L-cysteinylglycine [cytosol] + 2 H+ [cytosol]. Cys-Gly Transport in via Proton Symport, no gene assigned.
- chorismate [extracellular space] + H+ [extracellular space] <=> chorismate [cytosol] + H+ [cytosol]. chorismate transport in/out via proton symport, no gene assigned.
- CO2 [extracellular space] <=> CO2 [cytosol]. CO2 Transporter via Diffusion, encoded by unknown gene.
- chromate [cytosol] + H+ [extracellular space] <=> chromate [extracellular space] + H+ [cytosol]. chromate transport out via proton antiport, encoded by g.27487.CDS.2050 or g.27487.CDS.2937 or g.27487.CDS.2099 or g.27487.CDS.2068.
- Cytidine [extracellular space] + H+ [extracellular space] <=> Cytidine [cytosol] + H+ [cytosol]. Cytidine Transport in via Proton Symport, Reversible, encoded by g.27487.CDS.3060.
- 2-deoxyadenosine [extracellular space] + H+ [extracellular space] <=> 2-deoxyadenosine [cytosol] + H+ [cytosol]. deoxyadenosine transport in via proton symport reversible, encoded by g.27487.CDS.3060 and unknown gene.
- D-alanine [extracellular space] + H+ [extracellular space] <=> D-alanine [cytosol] + H+ [cytosol]. D-Alanine Transport via Proton Symport, encoded by g.27487.CDS.1139.
- meso-2,6-Diaminoheptanedioate [extracellular space] + ATP [cytosol] + H2O [cytosol] => meso-2,6-Diaminoheptanedioate [cytosol] + ADP [cytosol] + H+ [cytosol] + phosphate [cytosol]. M-diaminopimelic acid ABC transport, encoded by unknown gene.
- Deoxycytidine [extracellular space] + H+ [extracellular space] <=> Deoxycytidine [cytosol] + H+ [cytosol]. deoxycytidine transport in via proton symport reversible, encoded by g.27487.CDS.3060.
- Deoxyguanosine [extracellular space] + H+ [extracellular space] => Deoxyguanosine [cytosol] + H+ [cytosol]. deoxyguanosine transport in via proton symport, encoded by g.27487.CDS.3060.
- Deoxyinosine [extracellular space] + H+ [extracellular space] => Deoxyinosine [cytosol] + H+ [cytosol]. deoxyinosine transport in via proton symport, encoded by g.27487.CDS.3060.
- Deoxyuridine [extracellular space] + H+ [extracellular space] => Deoxyuridine [cytosol] + H+ [cytosol]. deoxyuridine transport in via proton symport, encoded by g.27487.CDS.3060.
- H+ [extracellular space] + (R)-lactate [extracellular space] <=> H+ [cytosol] + (R)-lactate [cytosol]. D-Lactate Transport via Proton Symport, no gene assigned.
- ATP [cytosol] + Fe2+ [extracellular space] + H2O [cytosol] => ADP [cytosol] + Fe2+ [cytosol] + H+ [cytosol] + phosphate [cytosol]. iron (II) transport via ABC system, encoded by g.27487.CDS.2992.
- 2 Fe2+ + H+ + NAD+ <=> 2 Fe3+ + NADH in the cytosol. Fe2 NAD oxidoreductase, encoded by g.27487.CDS.3255 or g.27487.CDS.2944.
- ATP [cytosol] + Fe3+ [extracellular space] + H2O [cytosol] => ADP [cytosol] + Fe3+ [cytosol] + H+ [cytosol] + phosphate [cytosol]. iron (III) transport via ABC system (EC 3.6.3.30), encoded by unknown gene.
- Folate [extracellular space] + H+ [extracellular space] <=> Folate [cytosol] + H+ [cytosol]. Folate transport via proton simport, encoded by unknown gene.
- Formate [extracellular space] + H+ [extracellular space] <=> Formate [cytosol] + H+ [cytosol]. formate transport in via proton symport, no gene assigned.
- Fumarate [extracellular space] + H+ [extracellular space] <=> Fumarate [cytosol] + H+ [cytosol]. fumarate reversible transport via symport, encoded by g.27487.CDS.1479.
- glycolaldehyde [extracellular space] <=> glycolaldehyde [cytosol]. Glycoaldehydye reversible transport, no gene assigned.
- L-glutamine [extracellular space] + H+ [extracellular space] <=> L-glutamine [cytosol] + H+ [cytosol]. L-glutamine reversible transport via proton symport, no gene assigned.
- 4-Aminobutanoate [cytosol] + L-glutamate(1-) [extracellular space] <=> 4-Aminobutanoate [extracellular space] + L-glutamate(1-) [cytosol]. 4-aminobutyrate/glutamate antiport, encoded by g.27487.CDS.1939.
- L-glutamate(1-) [extracellular space] + H+ [extracellular space] <=> L-glutamate(1-) [cytosol] + H+ [cytosol]. L-glutamate transport via proton symport, reversible, encoded by g.27487.CDS.2716 or g.27487.CDS.325 or g.27487.CDS.670.
- Glycerol [cytosol] <=> Glycerol [extracellular space]. Glycerol Transport via Channel, encoded by g.27487.CDS.3241.
- Reduced glutathione [extracellular space] => Reduced glutathione [cytosol]. glutathione transport, no gene assigned.
- Guanine [extracellular space] <=> Guanine [cytosol]. Transport of Guanine, no gene assigned.
- Guanine [extracellular space] + H+ [extracellular space] => Guanine [cytosol] + H+ [cytosol]. guanine transport in via proton symport, no gene assigned.
- H2O [extracellular space] <=> H2O [cytosol]. H2O Transport via Diffusion, encoded by unknown gene.
- H+ [extracellular space] + Hexadecanoate (n-C16:0) [extracellular space] => H+ [cytosol] + Hexadecanoate (n-C16:0) [cytosol]. Hexadecanoate transport via proton symport, encoded by g.27487.CDS.2268.
- ATP [cytosol] + H2O [cytosol] + Protoheme [extracellular space] => ADP [cytosol] + H+ [cytosol] + Protoheme [cytosol] + phosphate [cytosol]. Heme transport via ABC system (EC 3.6.3.41), encoded by unknown gene.
- ATP [cytosol] + H2O [cytosol] + Hg2+ [cytosol] => ADP [cytosol] + H+ [cytosol] + Hg2+ [extracellular space] + phosphate [cytosol]. Mercury (Hg+2) ABC transporter, encoded by g.27487.CDS.689.
- H+ [extracellular space] + Indole [extracellular space] <=> H+ [cytosol] + Indole [cytosol]. Indole transport via proton symport, reversible, no gene assigned.
- H+ [extracellular space] + Inosine [extracellular space] <=> H+ [cytosol] + Inosine [cytosol]. Inosine Transport in via Proton Symport, Reversible, encoded by g.27487.CDS.3060.
- H+ [extracellular space] + Isocaproate [extracellular space] <=> H+ [cytosol] + Isocaproate [cytosol]. Isocaproate transport via proton symport, no gene assigned.
- H+ [extracellular space] + Isovalerate, 3-Methylbutanoate [extracellular space] <=> H+ [cytosol] + Isovalerate, 3-Methylbutanoate [cytosol]. Isovalerate transport via proton symport, no gene assigned.
- H+ [extracellular space] + L-leucine [extracellular space] <=> H+ [cytosol] + L-leucine [cytosol]. L-leucine reversible transport via proton symport, no gene assigned.
- H+ [extracellular space] + L-lysinium(1+) [extracellular space] <=> H+ [cytosol] + L-lysinium(1+) [cytosol]. L-lysine reversible transport via proton symport, no gene assigned.
- L-Methionine Sulfoxide + Reduced thioredoxin <=> H2O + L-methionine + Oxidized thioredoxin in the cytosol. L-methionine-S-oxide reductase, reversible, encoded by g.27487.CDS.3178 or g.27487.CDS.3179.
- H+ [extracellular space] + L-methionine [extracellular space] <=> H+ [cytosol] + L-methionine [cytosol]. L-methionine reversible transport via proton symport, no gene assigned.
- Menaquinone 8 [cytosol] <=> Menaquinone 8 [extracellular space]. Menaquinone Secretion/ Uptake (Menaquinone 8), no gene assigned.
- H+ [extracellular space] + Mn2+ [extracellular space] => H+ [cytosol] + Mn2+ [cytosol]. manganese transport in via proton symport, encoded by g.27487.CDS.2799.
- H+ [cytosol] + Nicotinate [cytosol] <=> H+ [extracellular space] + Nicotinate [extracellular space]. Nicotinic acid transport by proton symport reversible, no gene assigned.
- H+ [extracellular space] + Sodium [cytosol] <=> H+ [cytosol] + Sodium [extracellular space]. Sodium Proton Antiporter (H:Na Is 1:1), encoded by g.27487.CDS.3249 or g.27487.CDS.2876 or (g.27487.CDS.2876 and g.27487.CDS.2846).
- H+ [cytosol] + Nicotinamide [cytosol] <=> H+ [extracellular space] + Nicotinamide [extracellular space]. Nicotinamide transport by proton symport reversible, no gene assigned.
- Ammonium [extracellular space] <=> Ammonium [cytosol]. Transport of Ammonium ion, no gene assigned.
- O2 [extracellular space] <=> O2 [cytosol]. O2 Transport (Diffusion), encoded by unknown gene.
- H+ [extracellular space] + octadecanoate (n-C18:0) [extracellular space] => H+ [cytosol] + octadecanoate (n-C18:0) [cytosol]. Octadecanoate transport via proton symport, encoded by g.27487.CDS.2268.
- octadecenoate (n-C18:1) [extracellular space] <=> octadecenoate (n-C18:1) [cytosol]. Fatty Acid Transport via Diffusion, no gene assigned.
- ATP [cytosol] + H2O [cytosol] + Lead [cytosol] => ADP [cytosol] + H+ [cytosol] + Lead [extracellular space] + phosphate [cytosol]. Lead (Pb+2) ABC transporter, encoded by g.27487.CDS.689.
- H+ [extracellular space] + L-phenylalanine [extracellular space] <=> H+ [cytosol] + L-phenylalanine [cytosol]. L-phenylalanine reversible transport via proton symport, no gene assigned.
- ATP [cytosol] + H2O [cytosol] + phosphate [extracellular space] => ADP [cytosol] + H+ [cytosol] + 2 phosphate [cytosol]. phosphate transport via ABC system (EC 3.6.3.27), encoded by (g.27487.CDS.2624 or g.27487.CDS.3080) and (g.27487.CDS.2884 or g.27487.CDS.3177) and (g.27487.CDS.3049 or g.27487.CDS.2721) and (g.27487.CDS.2525 or g.27487.CDS.3130).
- 3 Sodium [extracellular space] + phosphate [extracellular space] => 3 Sodium [cytosol] + phosphate [cytosol]. PIt7ir, encoded by g.27487.CDS.2616.
- propionate [cytosol] => propionate [extracellular space]. propionate transporter, irreversible, no gene assigned.
- H+ [extracellular space] + L-proline [extracellular space] <=> H+ [cytosol] + L-proline [cytosol]. L-Proline Reversible Transport via Proton Symport, no gene assigned.
- ATP [cytosol] + H2O [cytosol] + Pyridoxamine [extracellular space] => ADP [cytosol] + H+ [cytosol] + phosphate [cytosol] + Pyridoxamine [cytosol]. Pyridoxamine transport via ECF transporter, no gene assigned.
- ATP [cytosol] + H2O [cytosol] + Pyridoxine [extracellular space] => ADP [cytosol] + H+ [cytosol] + phosphate [cytosol] + Pyridoxine [cytosol]. Pyridoxine transport via ECF transporter, no gene assigned.
- ATP [cytosol] + H2O [cytosol] + Pyridoxal [extracellular space] => ADP [cytosol] + H+ [cytosol] + phosphate [cytosol] + Pyridoxal [cytosol]. Pyridoxal transport via ECF transporter, no gene assigned.
- ATP [cytosol] + H2O [cytosol] + Ubiquinone-8 [extracellular space] => ADP [cytosol] + H+ [cytosol] + phosphate [cytosol] + Ubiquinone-8 [cytosol]. Ubiquinone-8 uptake via ABC transporter, no gene assigned.
- H+ [extracellular space] + L-serine [extracellular space] <=> H+ [cytosol] + L-serine [cytosol]. L-serine reversible transport via proton symport, no gene assigned.
- ATP [cytosol] + H2O [cytosol] + Siroheme [extracellular space] => ADP [cytosol] + H+ [cytosol] + phosphate [cytosol] + Siroheme [cytosol]. Siroheme transport via ABC system, no gene assigned.
- H+ [extracellular space] + sulfate [extracellular space] <=> H+ [cytosol] + sulfate [cytosol]. sulfate transport in via proton symport, encoded by g.27487.CDS.2729.
- ATP [cytosol] + H2O [cytosol] + Spermidine [extracellular space] => ADP [cytosol] + H+ [cytosol] + phosphate [cytosol] + Spermidine [cytosol]. spermidine transport via ABC system (EC 3.6.3.31), encoded by unknown gene.
- H+ [extracellular space] + Succinate [extracellular space] <=> H+ [cytosol] + Succinate [cytosol]. succinate transport via proton symport, no gene assigned.
- ATP [cytosol] + H2O [cytosol] + sulfate [extracellular space] => ADP [cytosol] + H+ [cytosol] + phosphate [cytosol] + sulfate [cytosol]. sulfate transport via ABC system (EC 3.6.3.25), encoded by g.27487.CDS.1920.
- H+ [extracellular space] + Thymidine [extracellular space] <=> H+ [cytosol] + Thymidine [cytosol]. Thymidine Transport in via Proton Symport Reversible, encoded by g.27487.CDS.3060.
- H+ [cytosol] + Thiamin [extracellular space] <=> H+ [extracellular space] + Thiamin [cytosol]. Thiamine Transport in via Proton Antiport, encoded by unknown gene.
- H+ [extracellular space] + L-threonine [extracellular space] <=> H+ [cytosol] + L-threonine [cytosol]. L-threonine reversible transport via proton symport, no gene assigned.
- H+ [extracellular space] + L-tryptophan [extracellular space] <=> H+ [cytosol] + L-tryptophan [cytosol]. L-tryptophan reversible transport via proton symport, encoded by unknown gene.
- H+ [extracellular space] + tetradecanoate (n-C14:0) [extracellular space] => H+ [cytosol] + tetradecanoate (n-C14:0) [cytosol]. Tetradecanoate transport via proton symport, encoded by g.27487.CDS.2268.
- H+ [extracellular space] + uracil [extracellular space] => H+ [cytosol] + uracil [cytosol]. uracil transport in via proton symport, no gene assigned.
- Urea [extracellular space] <=> Urea [cytosol]. Urea Transport via Facilitate Diffusion, encoded by g.27487.CDS.245.
- H+ [extracellular space] + Uridine [extracellular space] <=> H+ [cytosol] + Uridine [cytosol]. Uridine Transport in via Proton Symport Reversible, encoded by g.27487.CDS.3060.
- H+ [extracellular space] + L-valine [extracellular space] <=> H+ [cytosol] + L-valine [cytosol]. L-valine reversible transport via proton symport, no gene assigned.
- H+ [extracellular space] + Xanthine [extracellular space] => H+ [cytosol] + Xanthine [cytosol]. xanthine transport in via proton symport, encoded by g.27487.CDS.3001.
- L-glutamate(1-) [extracellular space] + Sodium [extracellular space] => L-glutamate(1-) [cytosol] + Sodium [cytosol]. Major Facilitator (Mfs) Tcdb:2.A.18.6.3, encoded by g.27487.CDS.325 or g.27487.CDS.670 or g.27487.CDS.2716.
- Chloride [extracellular space] <=> Chloride [cytosol]. Major Facilitator(MFS) TCDB:2.A.1.14.6, encoded by g.27487.CDS.909.
- Co2+ [cytosol] <=> Co2+ [extracellular space]. cobalt transport in/out via permease (no H+), encoded by g.27487.CDS.2680.
- ATP [cytosol] + Co2+ [extracellular space] + H2O [cytosol] => ADP [cytosol] + Co2+ [cytosol] + H+ [cytosol] + phosphate [cytosol]. Cobalt transport via ABC system, no gene assigned.
- ATP [cytosol] + Cu2+ [extracellular space] + H2O [cytosol] => ADP [cytosol] + Cu2+ [cytosol] + H+ [cytosol] + phosphate [cytosol]. Copper transport via ABC system (EC 3.6.3.4), encoded by g.27487.CDS.689.
- ATP [cytosol] + Cu2+ [cytosol] + H2O [cytosol] => ADP [cytosol] + Cu2+ [extracellular space] + H+ [cytosol] + phosphate [cytosol]. Copper export via ATPase (EC 3.6.3, 3.6.3.4), encoded by g.27487.CDS.689.
- ATP [cytosol] + H2O [cytosol] + magnesium [extracellular space] => ADP [cytosol] + H+ [cytosol] + magnesium [cytosol] + phosphate [cytosol]. magnesium transport via ABC system (EC 3.6.3.2), encoded by unknown gene.
- magnesium [cytosol] <=> magnesium [extracellular space]. magnesium transport in/out via permease (no H+), encoded by g.27487.CDS.1878 or g.27487.CDS.2680.

Genes: g.27487.CDS.3060, g.27487.CDS.1713, g.27487.CDS.2712, g.27487.CDS.1585, g.27487.CDS.2577, g.27487.CDS.1139, g.27487.CDS.1469, g.27487.CDS.689, g.27487.CDS.1040, g.27487.CDS.2680, g.27487.CDS.2050, g.27487.CDS.2937, g.27487.CDS.2099, g.27487.CDS.2068, g.27487.CDS.3255, g.27487.CDS.2944, g.27487.CDS.2992, g.27487.CDS.1479, g.27487.CDS.1939, g.27487.CDS.2716, g.27487.CDS.325, g.27487.CDS.670, g.27487.CDS.3241, g.27487.CDS.2268, g.27487.CDS.2974, g.27487.CDS.2417, g.27487.CDS.2135, g.27487.CDS.2588, g.27487.CDS.1709, g.27487.CDS.2170, g.27487.CDS.1540, g.27487.CDS.1064, g.27487.CDS.2935, g.27487.CDS.3178, g.27487.CDS.3179, g.27487.CDS.1878, g.27487.CDS.2799, g.27487.CDS.3249, g.27487.CDS.2876, g.27487.CDS.2846, g.27487.CDS.2624, g.27487.CDS.3080, g.27487.CDS.2884, g.27487.CDS.3177, g.27487.CDS.3049, g.27487.CDS.2721, g.27487.CDS.2525, g.27487.CDS.3130, g.27487.CDS.2616, g.27487.CDS.2729, g.27487.CDS.1920, g.27487.CDS.245, g.27487.CDS.3001, g.27487.CDS.2248, g.27487.CDS.2413, g.27487.CDS.2164, g.27487.CDS.2223, g.27487.CDS.909